Vitamin B6 metabolism in Escherichia coli KTE159
Subsystem of AGORA2 Escherichia coli KTE159, a genome-scale metabolic model of Escherichia coli KTE159, version 2.01. It holds 14 reactions and 15 genes.

1. Erythrose 4-phosphate dehydrogenase, EC 1.2.1.72
   D-Erythrose 4-phosphate + H2O + NAD+ ⇌ 4-Phospho-D-erythronate + 2 H+ + NADH  (cytosol)
   Genes: 1182732.3.1541.peg

2. Erythronate 4-phosphate (4per) dehydrogenase, EC 1.1.1.290
   4-Phospho-D-erythronate + NAD+ ⇌ H+ + NADH + 2-Oxo-3-hydroxy-4-phosphobutanoate  (cytosol)
   Genes: 1182732.3.2337_3.peg or 1182732.3.2819_4.peg or 1182732.3.3378_4.peg

3. O-Phospho-4-hydroxy-L-threonine:2-oxoglutarate aminotransferase, EC 2.6.1.52
   L-glutamate + 2-Oxo-3-hydroxy-4-phosphobutanoate ⇌ 2-Oxoglutarate + O-Phospho-4-hydroxy-L-threonine  (cytosol)
   Genes: 1182732.3.878.peg

4. 4-Hydroxy-L-threonine synthase, EC 4.2.3.1
   H2O + O-Phospho-4-hydroxy-L-threonine → 4-Hydroxy-L-threonine + phosphate  (cytosol)
   Genes: A31E_RS00980

5. NAD-dependent threonine 4-phosphate dehydrogenase, EC 1.1.1.262
   NAD+ + O-Phospho-4-hydroxy-L-threonine ⇌ 2-Amino-3-oxo-4-phosphonooxybutyrate + H+ + NADH  (cytosol)
   Genes: 1182732.3.4448_6.peg

6. pyridoxine 5-phosphate synthase, EC 2.6.99.2
   3-Amino-2-oxopropyl phosphate + 1-deoxy-D-xylulose 5-phosphate → 2 H2O + H+ + Pyridoxine 5-phosphate + phosphate  (cytosol)
   Genes: 1182732.3.2522.peg

7. Pyridoxine 5-Phosphate Oxidase, EC 1.4.3.5
   O2 + Pyridoxine 5-phosphate → Hydrogen peroxide + Pyridoxal 5-phosphate  (cytosol)
   Genes: 1182732.3.1377.peg

8. Pyridoxal 5-Phosphate Phosphatase, EC 3.1.3.74
   H2O + Pyridoxal 5-phosphate → phosphate + Pyridoxal  (cytosol)
   Genes: 1182732.3.717_16.peg

9. Pyridoxal Kinase, EC 2.7.1.35
   ATP + Pyridoxal → ADP + H+ + Pyridoxal 5-phosphate  (cytosol)
   Genes: 1182732.3.1379_11.peg or 1182732.3.2397_11.peg

10. pyridoxine 5-phosphate oxidase (anaerboic, EC 1.4.3.5
   NAD+ + Pyridoxine 5-phosphate → H+ + NADH + Pyridoxal 5-phosphate  (cytosol)

11. Pyridoxine biosynthesis glutamine amidotransferase, EC 2.4.2.-
   Glyceraldehyde 3-phosphate + L-glutamine + D-ribulose 5-phosphate(2-) → L-glutamate + 3 H2O + H+ + phosphate + Pyridoxal 5-phosphate  (cytosol)

12. Pyridoxamine Kinase, EC 2.7.1.35
   ATP + Pyridoxamine → ADP + H+ + Pyridoxamine 5-phosphate  (cytosol)
   Genes: A31E_RS10605 or A31E_RS15420

13. Pyridoxamine 5-Phosphate Oxidase, EC 1.4.3.5
   H2O + O2 + Pyridoxamine 5-phosphate → Hydrogen peroxide + Ammonium + Pyridoxal 5-phosphate  (cytosol)
   Genes: A31E_RS15430

14. Pyridoxine Kinase, EC 2.7.1.35
   ATP + Pyridoxine → ADP + H+ + Pyridoxine 5-phosphate  (cytosol)
   Genes: A31E_RS15420 or A31E_RS10605

Genes: A31E_RS00980, 1182732.3.1541.peg, 1182732.3.878.peg, 1182732.3.1377.peg, 1182732.3.2522.peg, 1182732.3.2337_3.peg, 1182732.3.2819_4.peg, 1182732.3.3378_4.peg, 1182732.3.4448_6.peg, A31E_RS15430, A31E_RS10605, A31E_RS15420, 1182732.3.1379_11.peg, 1182732.3.2397_11.peg, 1182732.3.717_16.peg